Steroid metabolism in Salmonella enterica subsp enterica serovar Enteritidis str 8b 1
Subsystem of AGORA2 Salmonella enterica subsp enterica serovar Enteritidis str 8b 1, a genome-scale metabolic model of Salmonella enterica subsp enterica serovar Enteritidis str 8b 1, version 2.01. It holds 4 reactions and 6 genes.

reaction | equation | compartment | EC | gene rule | PMID
3alpha,7alpha,24-trihydroxy-5beta-cholestanoyl-CoA oxidoreductase (NAD) | 25(S)-trihydroxycoprostanoyl-CoA + Nicotinamide adenine dinucleotide <=> 3a,7a-Dihydroxy-5b-24-oxocholestanoyl-CoA + proton + Nicotinamide adenine dinucleotide - reduced | cytosol | - | SEEE8B1_RS24960 or SEEE8B1_RS33130 | -
cholesterol ester acylhydrolase | Water + cholesterol ester <=> R total 2 position + cholesterol + proton | cytosol | - | WP_000210984.1 | -
11-Deoxycorticosterone ketol-isomerase | 11-deoxycorticosterone <=> 20-Hydroxy-3-oxopregn-4-en-21-al | cytosol | - | WP_000724134.1 or SEEE8B1_RS35200 | -
Steryl-Sulfatase | 3beta-hydroxyandrost-5-en-17-one 3-sulfate(1-) + Water => 3beta-hydroxyandrost-5-en-17-one + proton + sulfate | cytosol | 3.1.6.2 | SEEE8B1_RS38480 | -

Genes: SEEE8B1_RS24960, SEEE8B1_RS33130, WP_000210984.1, WP_000724134.1, SEEE8B1_RS35200, SEEE8B1_RS38480